Oxydoreduction balance in an organism or community that the file does not name
Subsystem of iJL197 (jclachance/iJL208), a genome-scale metabolic model of an organism or community that the file does not name. It holds 4 reactions and 3 genes.

1. NADH oxidase, EC 1.6.3.1, 1.6.3.3
   H+ + NADH + O2 => Hydrogen peroxide + NAD+  (cytosol)
   Genes: nox Closed in the default model.

2. L methionine S oxide reductase trdrd
   L Methionine S oxide + Reduced thioredoxin => H2O + L-Methionine + Oxidized thioredoxin  (cytosol)
   Genes: Mfl050

3. L methionine S oxide reductase H2O2
   Hydrogen peroxide + L-Methionine => H2O + L Methionine S oxide  (cytosol)
   Genes: Mfl050

4. thioredoxin reductase (NADPH), EC 1.6.4.5, 1.8.1.9
   H+ + NADPH + Oxidized thioredoxin => NADP+ + Reduced thioredoxin  (cytosol)
   Genes: Mfl064